One subsystem of Path2Models BMID000000142496, a genome-scale metabolic model of Tistrella mobilis (strain KA081020-065): 1 reaction and 1 gene.
The model assigns no subsystems; reactions are grouped by the KEGG pathway of their KEGG reaction, so a group may be only a fragment of its pathway. Arrows are two-way because the pipeline did not curate directions.

1. ATP:D-glucose 6-phosphotransferase, EC 2.7.1.1, 2.7.1.2
   H(+) + beta-D-glucose 6-phosphate(2-) + ADP <-> ATP + D-glucopyranose  (intracellular)
   Genes: TMO_1348

Subsystem: Butirosin and neomycin biosynthesis